Blood Group Biosynthesis in an organism or community that the file does not name
Subsystem of Skeletal Muscle ['T1(81439)'] (ACabbia/tissueModels-distance), a genome-scale metabolic model of an organism or community that the file does not name. It holds 7 reactions and 5 genes.
The model file names no subsystems; reactions are grouped by the subsystem or pathway that their identifiers have in BiGG, VMH, KEGG or MetaCyc, so a group may be only a fragment of its pathway.

1. UDP-GlcNAc:betaGal beta-1,3-N-acetylglucosaminyltransferase 5
   beta-D-galactosyl-(1->4)-beta-D-glucosyl-(1<->1)-N-acylsphingosine + UDP-N-acetyl-alpha-D-glucosamine(2-) → N-acetyl-beta-D-glucosaminyl-(1->3)-beta-D-galactosyl-(1->4)-beta-D-glucosylceramide + H+ + UDP(3-)  (Golgi apparatus)
   Genes: HGNC:15684

2. Beta galactosyltransferase
   N-acetyl-beta-D-glucosaminyl-(1->3)-beta-D-galactosyl-(1->4)-beta-D-glucosylceramide + UDP-D-galactose(2-) → Lc4Cer + H+ + UDP(3-)  (Golgi apparatus)

3. fucosyltransferase 3 (galactoside 3(4)-L-fucosyltransferase, Lewis blood group included) 1
   Lc4Cer + GDP-L-fucose(2-) → Lea glycolipid + GDP(3-) + H+  (Golgi apparatus)
   Genes: HGNC:4014

4. UDP-GlcNAc:betaGal beta-1,3-N-acetylglucosaminyltransferase 3, Golgi apparatus
   N-acetyl-beta-D-glucosaminyl-(1->3)-beta-D-galactosyl-(1->4)-beta-D-glucosylceramide + UDP-D-galactose(2-) → beta-D-galactosyl-(1->4)-N-acetyl-beta-D-glucosaminyl-(1->3)-beta-D-galactosyl-(1->4)-beta-D-glucosylceramide + H+ + UDP(3-)  (Golgi apparatus)
   Genes: HGNC:13528

5. Alpha-(1,3)-fucosyltransferase
   beta-D-galactosyl-(1->4)-N-acetyl-beta-D-glucosaminyl-(1->3)-beta-D-galactosyl-(1->4)-beta-D-glucosylceramide + GDP-L-fucose(2-) → Lacto-N-fucopentaosyl III ceramide + GDP(3-) + H+  (Golgi apparatus)
   Genes: HGNC:4020

6. Type 2 lactosamine alpha-2,3-sialyltransferase, EC 2.4.99.10
   CMP-N-acetyl-beta-neuraminate(2-) + beta-D-galactosyl-(1->4)-N-acetyl-beta-D-glucosaminyl-(1->3)-beta-D-galactosyl-(1->4)-beta-D-glucosylceramide → alpha-Neup5NAc-(2->3)-beta-D-Galp-(1->4)-beta-D-GlcpNAc-(1->3)-beta-D-Galp-(1->4)-beta-D-Glcp-(1<->1')-Cer + CMP(2-)  (Golgi apparatus)
   Genes: HGNC:18080

7. Alpha-(1,3)-fucosyltransferase
   alpha-Neup5NAc-(2->3)-beta-D-Galp-(1->4)-beta-D-GlcpNAc-(1->3)-beta-D-Galp-(1->4)-beta-D-Glcp-(1<->1')-Cer + GDP-L-fucose(2-) → alpha-Neu5Ac-(2->3)-beta-D-Gal (1->4)-[alpha-L-Fuc-(1->3)]-beta-D-GlcNAc-(1->3)-beta-D-Gal-(1->4)-beta-D-Glc-(1<->1')-Cer + GDP(3-) + H+  (Golgi apparatus)
   Genes: HGNC:4020